One subsystem of D3R19 (sirno/niche_expansion_data), a genome-scale metabolic model of an organism or community that the file does not name: 7 reactions and 11 genes.
The model file names no subsystems; reactions are grouped by the subsystem or pathway that their identifiers have in BiGG, VMH, KEGG or MetaCyc, so a group may be only a fragment of its pathway.

1. Glutaminase, EC 6.3.5.5
   L-Glutamine + H2O -> L-Glutamate + Ammonium  (periplasm)
   Genes: SEED_fig_6666666_289145_peg_3232

2. Glutamine synthetase, EC 6.3.1.2
   ATP + L-Glutamate + Ammonium -> ADP + L-Glutamine + H+ + Phosphate  (cytosol)
   Genes: SEED_fig_6666666_289145_peg_896 or SEED_fig_6666666_289145_peg_897

3. Glutamate synthase  NADH2, EC 1.4.1.14
   2-Oxoglutarate + L-Glutamine + H+ + NADH -> 2 L-Glutamate + NAD+  (cytosol)
   Genes: SEED_fig_6666666_289145_peg_2178 or SEED_fig_6666666_289145_peg_2218 or SEED_fig_6666666_289145_peg_2282

4. Glutamate Decarboxylase, EC 4.1.1.15
   L-Glutamate + H+ -> 4-Aminobutanoate + CO2  (cytosol)
   Genes: SEED_fig_6666666_289145_peg_2166

5. Glutamate dehydrogenase  NAD, EC 1.4.1.4
   L-Glutamate + H2O + NAD+ -> 2-Oxoglutarate + H+ + NADH + Ammonium  (cytosol)
   Genes: SEED_fig_6666666_289145_peg_1938 or SEED_fig_6666666_289145_peg_446

6. Glutamate dehydrogenase (NADP), EC 1.4.1.4
   L-Glutamate + H2O + NADP+ <-> 2-Oxoglutarate + H+ + NADPH + Ammonium  (cytosol)
   Genes: SEED_fig_6666666_289145_peg_1938 or SEED_fig_6666666_289145_peg_437 or SEED_fig_6666666_289145_peg_446

7. Glutamate synthase (NADPH), EC 1.4.1.13
   2-Oxoglutarate + L-Glutamine + H+ + NADPH -> 2 L-Glutamate + NADP+  (cytosol)
   Genes: SEED_fig_6666666_289145_peg_2217 or (SEED_fig_6666666_289145_peg_2217 and SEED_fig_6666666_289145_peg_2218)

Subsystem: Glutamate metabolism